A KEGG organism pathway
Organism: Bacillus anthracis A0248 (Prokaryotes > Bacteria > Bacilli > Bacillus)
Projected from a reference pathway through KEGG orthologs, so not all of it need apply to this organism.

## Reaction sequence 1 (genes listed for only part of it)
Step 1: D-Mannose => D-Mannose 6-phosphate. Reaction R01326. No gene is listed for this step.
Step 2: D-Mannose 6-phosphate <=> D-Mannose 1-phosphate (R01818, EC 5.4.2.8). Catalysed by mannose-1-phosphate guanylyltransferase / phosphomannomutase: BAA_4510.
Step 3: D-Mannose 1-phosphate => GDP-mannose. GTP + D-Mannose 1-phosphate <=> Diphosphate + GDP-mannose (R00885, EC 2.7.7.13). Catalysed by mannose-1-phosphate guanylyltransferase / phosphomannomutase: BAA_4510.

## Further reactions
- D-Fructose => D-Fructose 6-phosphate. ATP + D-Fructose <=> ADP + D-Fructose 6-phosphate (R00760, EC 2.7.1.4). Catalysed by fructokinase: scrK (BAA_0860).
- D-Fructose 6-phosphate => D-Fructose 1,6-bisphosphate. ATP + D-Fructose 6-phosphate <=> ADP + D-Fructose 1,6-bisphosphate (R00756, EC 2.7.1.11). Catalysed by 6-phosphofructokinase 1: pfkA (BAA_4855).
- D-Fructose 1,6-bisphosphate => D-Fructose 6-phosphate. D-Fructose 1,6-bisphosphate + H2O <=> D-Fructose 6-phosphate + Orthophosphate (R00762, EC 3.1.3.11). Catalysed by fructose-1,6-bisphosphatase II: fbp1 (BAA_5231), fbp2 (BAA_5603).
- D-Fructose 1,6-bisphosphate <=> D-Glyceraldehyde 3-phosphate. D-Fructose 1,6-bisphosphate <=> Glycerone phosphate + D-Glyceraldehyde 3-phosphate (R01068, EC 4.1.2.13). Catalysed by fructose-bisphosphate aldolase, class II: fba1 (BAA_2574), fba2 (BAA_5605).
- D-Glyceraldehyde 3-phosphate <=> Glycerone phosphate (R01015, EC 5.3.1.1). Catalysed by triosephosphate isomerase (TIM): tpi (BAA_5396).
- D-Fructose 1-phosphate <=> Glycerone phosphate + D-Glyceraldehyde (R02568, EC 4.1.2.13). Catalysed by fructose-bisphosphate aldolase, class II: fba1, fba2.
- D-Fructose 1-phosphate => D-Fructose 1,6-bisphosphate. ATP + D-Fructose 1-phosphate <=> ADP + D-Fructose 1,6-bisphosphate (R13203, EC 2.7.1.56). Catalysed by 1-phosphofructokinase: fruB (BAA_3870).
- D-Fructose => D-Fructose 1-phosphate. Protein N(pi)-phospho-L-histidine + D-Fructose <=> Protein histidine + D-Fructose 1-phosphate (R03232, EC 2.7.1.202). Catalysed by fructose PTS system EIIBC or EIIC component: BAA_3869.
- L-Fuculose 1-phosphate => (S)-Lactaldehyde + Glycerone phosphate. L-Fuculose 1-phosphate <=> Glycerone phosphate + (S)-Lactaldehyde (R02262, EC 4.1.2.17). Catalysed by L-fuculose-phosphate aldolase: BAA_0405.
- D-Allose 6-phosphate <=> D-Allulose 6-phosphate (R09030, EC 5.3.1.6). Catalysed by ribose 5-phosphate isomerase B: BAA_5588.
- L-Fucose => L-Fucono-1,5-lactone. L-Fucose + NAD+ <=> L-Fucono-1,5-lactone + NADH + H+ (R08926, EC 1.1.1.122). Catalysed by D-threo-aldose 1-dehydrogenase: BAA_3496, BAA_5090.

## Compounds on the reference map, across all species
D-Fructose 6-phosphate; D-Fructose; GDP-mannose; Glycerone phosphate; D-Glyceraldehyde 3-phosphate; D-Mannose; (S)-Lactate; L-Sorbose; alpha-D-Glucose; D-Mannose 6-phosphate; GDP-L-fucose; D-Fructose 1,6-bisphosphate; Mannitol; (S)-Lactaldehyde; Mannan; L-Rhamnose; D-Glyceraldehyde; D-Mannose 1-phosphate; D-Mannitol 1-phosphate; beta-D-Fructose 2,6-bisphosphate; D-Sorbitol; L-Rhamnulose; GDP-D-mannuronate; L-Fucose; D-Fructose 1-phosphate; Sorbitol 6-phosphate; L-Fuculose 1-phosphate; L-Rhamnulose 1-phosphate; GDP-4-dehydro-6-deoxy-D-mannose; Fructan; D-Allose; L-Fuconate; L-Fuculose; (Alginate)n; L-Rhamnonate; L-Rhamnofuranose; 1,4-beta-D-Mannan; Sorbose 1-phosphate; D-Allose 6-phosphate; GDP-6-deoxy-D-talose; L-Fucose 1-phosphate; L-Rhamnono-1,4-lactone; GDP-6-deoxy-D-mannose; beta-D-Fructose 2-phosphate; 2-Dehydro-3-deoxy-L-fuconate; 2-Dehydro-3-deoxy-L-rhamnonate; (beta-D-Mannuronate)n; Oligouronide with 4-deoxy-alpha-L-erythro-hex-4-enopyranuronosyl group; ADP-mannose; 2-(alpha-D-Mannosyl)-3-phosphoglycerate; 2-O-(alpha-D-Mannosyl)-D-glycerate; L-Fucono-1,5-lactone; D-Allulose 6-phosphate; 2,4-Diketo-3-deoxy-L-fuconate; beta-L-Fucopyranose

The pathway described above: Fructose and mannose metabolism - Bacillus anthracis A0248
KEGG pathway bai00051
Class: Metabolism > Carbohydrate metabolism

## Related pathways
- Glycolysis / Gluconeogenesis; Galactose metabolism; Ascorbate and aldarate metabolism; Amino sugar and nucleotide sugar metabolism; Pyruvate metabolism
